Citrate cycle (TCA cycle) in Thomasclavelia spiroformis DSM 1552
Subsystem of . (ModelSEED/MicrobiomeNotebooks), a genome-scale metabolic model of Thomasclavelia spiroformis DSM 1552. It holds 7 reactions and 5 genes.
The model file names no subsystems; reactions are grouped by the subsystem or pathway that their identifiers have in BiGG, VMH, KEGG or MetaCyc, so a group may be only a fragment of its pathway.

1. (S)-malate:NAD+ oxidoreductase (rxn00248_c0), EC 1.1.1.299, 1.1.1.37
   NAD + L-Malate <-> NADH + Oxaloacetate + H+  (cytosol)
   Genes: IKAFOJ_04240

2. acetyl-CoA:oxaloacetate C-acetyltransferase (thioester-hydrolysing) (rxn00256_c0), EC 2.3.3.1, 2.3.3.16, 2.3.3.3
   H2O + Acetyl-CoA + Oxaloacetate -> CoA + H+ + Citrate  (cytosol)
   Genes: IKAFOJ_05410

3. citrate hydro-lyase (cis-aconitate-forming) (rxn00974_c0), EC 4.2.1.3, 4.2.1.4
   Citrate <-> H2O + cis-Aconitate  (cytosol)
   Genes: IKAFOJ_01140

4. isocitrate hydro-lyase (cis-aconitate-forming) (rxn01388_c0), EC 4.2.1.3
   Isocitrate <-> H2O + cis-Aconitate  (cytosol)
   Genes: IKAFOJ_01140

5. (S)-malate hydro-lyase (fumarate-forming) (rxn00799_c0), EC 4.2.1.2
   L-Malate <-> H2O + Fumarate  (cytosol)
   Genes: IKAFOJ_10385 or IKAFOJ_10390

6. Succinate:CoA ligase (ADP-forming) (rxn00285_c0), EC 6.2.1.5
   ATP + CoA + Succinate -> ADP + Phosphate + Succinyl-CoA  (cytosol)

7. Isocitrate:NAD+ oxidoreductase (decarboxylating) (rxn00505_c0), EC 1.1.1.286, 1.1.1.41
   NAD + Isocitrate -> NADH + CO2 + 2-Oxoglutarate  (cytosol)

Genes: IKAFOJ_04240, IKAFOJ_10385, IKAFOJ_10390, IKAFOJ_01140, IKAFOJ_05410